Phosphonate and phosphinate metabolism in Pseudomonas putida KT2440
Subsystem of manoli_sucrose (SBGlab/PROMICON), a genome-scale metabolic model of Pseudomonas putida KT2440. It holds 4 reactions and 3 genes.
The model file names no subsystems; reactions are grouped by the subsystem or pathway that their identifiers have in BiGG, VMH, KEGG or MetaCyc, so a group may be only a fragment of its pathway.

reaction | equation | compartment | EC | gene rule | PMID
2 aminoethylphosphonate pyruvate transaminase | Pyruvate + 2 Aminoethyl phosphonate ⇌ L_Alanine + phosphonoacetaldehyde | cytosol | - | PP_2209 | -
Phosphonoaldehyde dehydrogenase NADH | O2 + Nicotinamide adenine dinucleotide reduced + phosphonoacetaldehyde ⇌ H2O + NAD+ + Phosphonoacetate | cytosol | - | - | -
phosphonoacetate hydrolase | H2O + Phosphonoacetate → Phosphate + Acetate | cytosol | - | PP_0686 | -
Phosphonoacetaldehyde hydrolase | H2O + phosphonoacetaldehyde → Phosphate + Acetaldehyde | cytosol | - | PP_2208 | -

Genes: PP_2209, PP_2208, PP_0686